Cardiolipin Biosynthesis CL(22:5(7Z,10Z,13Z,16Z,19Z)/20:4(5Z,8Z,11Z,14Z)/18:4(6Z,9Z,12Z,15Z)/18:1(9Z)) (SMP0251097)

Organism: Homo sapiens
Category: Metabolite Pathway / Metabolic

Description:
Cardiolipin (CL) is an important component of the inner mitochondrial membrane where it constitutes about 20% of the total lipid composition. It is essential for the optimal function of numerous enzymes that are involved in mitochondrial energy metabolism (Wikipedia). Cardiolipin biosynthesis occurs mainly in the mitochondria, but there also exists an alternative synthesis route for CDP-diacylglycerol that takes place in the endoplasmic reticulum. This second route may supplement this pathway. All membrane-localized enzymes are coloured dark green in the image. First, dihydroxyacetone phosphate (or glycerone phosphate) from glycolysis is used by the cytosolic enzyme glycerol-3-phosphate dehydrogenase [NAD(+)] to synthesize sn-glycerol 3-phosphate. Second, the mitochondrial outer membrane enzyme glycerol-3-phosphate acyltransferase esterifies an acyl-group to the sn-1 position of sn-glycerol 3-phosphate to form 1-acyl-sn-glycerol 3-phosphate (lysophosphatidic acid or LPA). Third, the enzyme 1-acyl-sn-glycerol-3-phosphate acyltransferase converts LPA into phosphatidic acid (PA or 1,2-diacyl-sn-glycerol 3-phosphate) by esterifying an acyl-group to the sn-2 position of the glycerol backbone. PA is then transferred to the inner mitochondrial membrane to continue cardiolipin synthesis. Fourth, magnesium-dependent phosphatidate cytidylyltransferase catalyzes the conversion of PA into CDP-diacylglycerol. Fifth, CDP-diacylglycerol--glycerol-3-phosphate 3-phosphatidyltransferase synthesizes phosphatidylglycerophosphate (PGP). Sixth, phosphatidylglycerophosphatase and protein-tyrosine phosphatase dephosphorylates PGP to form phosphatidylglycerol (PG). Last, cardiolipin synthase catalyzes the synthesis of cardiolipin by transferring a phosphatidyl group from a second CDP-diacylglycerol to PG. It requires a divalent metal cation cofactor.

Reactions among these elements:
1. Dihydroxyacetone phosphate + NADH => Glycerol 3-phosphate + NAD; enzyme: Glycerol-3-phosphate dehydrogenase [NAD(+)], cytoplasmic (GPD1)
2. Clupanodonoyl-CoA + Glycerol 3-phosphate => Coenzyme A + LysoPA(22:5(7Z,10Z,13Z,16Z,19Z)/0:0); enzyme: Glycerol-3-phosphate acyltransferase (GPAM)
3. LysoPA(22:5(7Z,10Z,13Z,16Z,19Z)/0:0) + Arachidonyl-CoA => PA(22:5(7Z,10Z,13Z,16Z,19Z)/20:4(5Z,8Z,11Z,14Z)) + Coenzyme A; enzyme: 1-Acyl-sn-glycerol-3-phosphate acyltransferase epsilon (AGPAT5)
4. Cytidine triphosphate + PA(22:5(7Z,10Z,13Z,16Z,19Z)/20:4(5Z,8Z,11Z,14Z)) => Pyrophosphate + CDP-DG(22:5(7Z,10Z,13Z,16Z,19Z)/20:4(5Z,8Z,11Z,14Z)); enzyme: Phosphatidate cytidylyltransferase 2 (CDS2)
5. CDP-DG(22:5(7Z,10Z,13Z,16Z,19Z)/20:4(5Z,8Z,11Z,14Z)) + Glycerol 3-phosphate => PGP(22:5(7Z,10Z,13Z,16Z,19Z)/20:4(5Z,8Z,11Z,14Z)) + Cytidine monophosphate; enzyme: CDP-diacylglycerol--glycerol-3-phosphate 3-phosphatidyltransferase, mitochondrial (PGS1)

Proteins:
Glycerol-3-phosphate dehydrogenase [NAD(+)], cytoplasmic (GPD1, P21695); 1-Acyl-sn-glycerol-3-phosphate acyltransferase epsilon (AGPAT5, Q9NUQ2); Phosphatidate cytidylyltransferase 2 (CDS2, O95674); CDP-diacylglycerol--glycerol-3-phosphate 3-phosphatidyltransferase, mitochondrial (PGS1, Q32NB8); Phosphatidylglycerophosphatase and protein-tyrosine phosphatase 1 (PTPMT1, Q8WUK0); Cardiolipin synthase (CRLS1, Q9UJA2); Glycerol-3-phosphate acyltransferase

Genes in the diagram:
GPAM

Metabolites:
Arachidonyl-CoA; CDP-DG(22:5(7Z,10Z,13Z,16Z,19Z)/20:4(5Z,8Z,11Z,14Z)); Clupanodonoyl-CoA; Coenzyme A; Cytidine monophosphate; Cytidine triphosphate; Dihydroxyacetone phosphate; Glycerol 3-phosphate; Hydrogen Ion; LysoPA(22:5(7Z,10Z,13Z,16Z,19Z)/0:0); NAD; NADH; PA(22:5(7Z,10Z,13Z,16Z,19Z)/20:4(5Z,8Z,11Z,14Z)); PG(16:0/16:0); PGP(22:5(7Z,10Z,13Z,16Z,19Z)/20:4(5Z,8Z,11Z,14Z)); Phosphate; Pyrophosphate; Water

References:
PMID 16678169, PMID 21173190, PMID 22409430, PMID 16460752, PMID 24549054, PMID 7772607, PMID 14702039, PMID 17974005